One subsystem of AGORA2 Lactobacillus plantarum subsp plantarum ST III, a genome-scale metabolic model of Lactobacillus plantarum subsp plantarum ST III, version 2.01: 3 reactions and 9 genes.
Reactions are grouped by the subsystem they have in other AGORA2 strains.

reaction | equation | compartment | EC | gene rule | PMID
Biotin-amide amidohydrolase | Biotin amide + H2O <-> Biotin + Ammonium | cytoplasm | - | LPST_RS11785 or LPST_RS07735 | -
biotin-carboxyl-carrier-protein:carbon-dioxide ligase (ADP-forming) | Holocarboxylase (biotin covalent bound to Lys residue of apoC) + ATP + Bicarbonate -> ADP + Carboxybiotin-carboxyl-carrier protein + H+ + phosphate | cytoplasm | - | (unknown gene and (LPST_RS02450 or LPST_RS01525 or LPST_RS06730) and LPST_RS01425 and (LPST_RS06740 or LPST_RS02455)) or WP_011101896.1 | -
Biotinidase (Biotin) | Biocytin + H2O -> Biotin + L-lysine | cytoplasm | 3.5.1.12 | LPST_RS11785 or LPST_RS07735 | -

Genes: LPST_RS11785, LPST_RS07735, LPST_RS02450, LPST_RS01525, LPST_RS06730, LPST_RS01425, LPST_RS06740, LPST_RS02455, WP_011101896.1

Subsystem: Biotin metabolism